Coproplasma_stercoravium_corn_gapFilled_adapted (ParkinsonLab/Chicken_microbiome): GDP-glucose biosynthesis
Organism: an organism or community that the file does not name
5 reactions and 1 gene.

1. alpha-D-Glucose 1-phosphate 1,6-phosphomutase, EC 5.4.2.2, 2.7.5.1
   Glucose-1-phosphate <-> D-glucose-6-phosphate  (cytosol)
   Genes: k141_1005_4537_6069

2. D-Ribose 1,5-phosphomutase, EC 5.4.2.2, 2.7.5.1
   Ribose 1-phosphate <-> ribose-5-phosphate  (cytosol)
   Genes: k141_1005_4537_6069

3. alpha-D-Hexose 1-phosphate 1,6-phosphomutase, EC 5.4.2.2, 2.7.5.1
   alpha-D-Hexose 1-phosphate <-> alpha-D-Hexose 6-phosphate  (cytosol)
   Genes: k141_1005_4537_6069

4. alpha-D-glucose 1,6-phosphomutase, EC 5.4.2.2, 2.7.5.1
   Glucose-1-phosphate <-> beta-D-Glucose 6-phosphate  (cytosol)
   Genes: k141_1005_4537_6069

5. D-Ribose 1,5-phosphomutase, EC 5.4.2.2, 2.7.5.1
   Ribose 1-phosphate <-> alpha-D-Ribose 5-phosphate  (cytosol)
   Genes: k141_1005_4537_6069